A KEGG organism pathway
Organism: Ureaplasma parvum serovar 3 ATCC 27815 (Prokaryotes > Bacteria > Mycoplasmatota > Ureaplasma)
Projected from a reference pathway through KEGG orthologs, so not all of it need apply to this organism.

## Reaction sequence 1
1) Acetyl-CoA <=> Acetyl phosphate. Acetyl-CoA + Orthophosphate <=> CoA + Acetyl phosphate (R00230, EC 2.3.1.8). Catalysed by phosphate acetyltransferase: UPA3_0065.
2) Acetyl phosphate <=> Acetate. ATP + Acetate <=> ADP + Acetyl phosphate (R00315, EC 2.7.2.1). Catalysed by acetate kinase: ackA (UPA3_0502).

## Reaction sequence 2 (genes listed for only part of it)
1) CO2 + D-Ribulose 1,5-bisphosphate <=> 3-Phospho-D-glycerate. Reaction R00024. No gene is listed for this step.
2) 3-Phospho-D-glycerate <=> 3-Phospho-D-glyceroyl phosphate. ATP + 3-Phospho-D-glycerate <=> ADP + 3-Phospho-D-glyceroyl phosphate (R01512, EC 2.7.2.3). Catalysed by phosphoglycerate kinase: pgk (UPA3_0289).
3) 3-Phospho-D-glyceroyl phosphate <=> D-Glyceraldehyde 3-phosphate. Reaction R01061 or R01063. No gene is listed for this step.
4) D-Glyceraldehyde 3-phosphate <=> Glycerone phosphate (R01015, EC 5.3.1.1). Catalysed by triosephosphate isomerase (TIM): tpiA (UPA3_0188).
5) D-Glyceraldehyde 3-phosphate + Glycerone phosphate <=> D-Fructose 1,6-bisphosphate. D-Fructose 1,6-bisphosphate <=> Glycerone phosphate + D-Glyceraldehyde 3-phosphate (R01068, EC 4.1.2.13). Catalysed by fructose-bisphosphate aldolase, class II: fba (UPA3_0636).
6) D-Fructose 1,6-bisphosphate <=> D-Fructose 6-phosphate. Reaction R00762. No gene is listed for this step.
7) D-Fructose 6-phosphate + D-Glyceraldehyde 3-phosphate <=> D-Erythrose 4-phosphate + D-Xylulose 5-phosphate (R01067, EC 2.2.1.1). Catalysed by transketolase: tkt (UPA3_0625).
8) D-Erythrose 4-phosphate + Glycerone phosphate <=> Sedoheptulose 1,7-bisphosphate. Sedoheptulose 1,7-bisphosphate <=> Glycerone phosphate + D-Erythrose 4-phosphate (R01829, EC 4.1.2.13). Catalysed by fructose-bisphosphate aldolase, class II: fba.
9) From the product of step 7: D-Erythrose 4-phosphate + D-Fructose 6-phosphate <=> Sedoheptulose 7-phosphate + D-Glyceraldehyde 3-phosphate. Reaction R08575. No gene is listed for this step.
10) From the product of step 8: Sedoheptulose 1,7-bisphosphate <=> Sedoheptulose 7-phosphate. Reaction R01845. No gene is listed for this step.
11) Sedoheptulose 7-phosphate + D-Glyceraldehyde 3-phosphate <=> D-Ribose 5-phosphate + D-Xylulose 5-phosphate (R01641, EC 2.2.1.1). Catalysed by transketolase: tkt.
12) D-Ribose 5-phosphate <=> D-Ribulose 5-phosphate (R01056, EC 5.3.1.6). Catalysed by ribose 5-phosphate isomerase B: UPA3_0006.
13) From the product of step 11: D-Xylulose 5-phosphate <=> D-Ribulose 5-phosphate. D-Ribulose 5-phosphate <=> D-Xylulose 5-phosphate (R01529, EC 5.1.3.1). Catalysed by ribulose-phosphate 3-epimerase: UPA3_0475.
14) D-Ribulose 5-phosphate <=> D-Ribulose 1,5-bisphosphate. Reaction R01523. No gene is listed for this step.

## Reaction sequence 3 (genes listed for only part of it)
1) alpha-D-Glucose <=> alpha-D-Glucose 6-phosphate. Reaction R01786 or R02189 or R09085. No gene is listed for this step.
2) alpha-D-Glucose 6-phosphate <=> D-Fructose 6-phosphate. Reaction R13199. No gene is listed for this step.
3) D-Fructose 6-phosphate <=> D-Fructose 1,6-bisphosphate. ATP + D-Fructose 6-phosphate <=> ADP + D-Fructose 1,6-bisphosphate (R00756, EC 2.7.1.11). Catalysed by 6-phosphofructokinase 1: UPA3_0192.
4) D-Fructose 1,6-bisphosphate <=> Glycerone phosphate + D-Glyceraldehyde 3-phosphate. Reaction R01068 (fba), as in step 5 of reaction sequence 2.
5) Glycerone phosphate <=> D-Glyceraldehyde 3-phosphate. Reaction R01015 (tpiA), as in step 4 of reaction sequence 2.
6) D-Glyceraldehyde 3-phosphate <=> 3-Phospho-D-glyceroyl phosphate. Reaction R01061 or R01063. No gene is listed for this step.
7) 3-Phospho-D-glyceroyl phosphate <=> 3-Phospho-D-glycerate. Reaction R01512 (pgk), as in step 2 of reaction sequence 2.
8) 3-Phospho-D-glycerate <=> 2-Phospho-D-glycerate. 2-Phospho-D-glycerate <=> 3-Phospho-D-glycerate (R01518, EC 5.4.2.12). Catalysed by 2,3-bisphosphoglycerate-independent phosphoglycerate mutase: gpmI (UPA3_0189).
9) 2-Phospho-D-glycerate <=> Phosphoenolpyruvate. 2-Phospho-D-glycerate <=> Phosphoenolpyruvate + H2O (R00658, EC 4.2.1.11). Catalysed by enolase 1/2/3: eno (UPA3_0191).
10) Phosphoenolpyruvate <=> Pyruvate. ATP + Pyruvate <=> ADP + Phosphoenolpyruvate (R00200, EC 2.7.1.40). Catalysed by pyruvate kinase: pyk (UPA3_0193).

## Reaction sequence 4 (genes listed for only part of it)
1) UMP <=> UDP. ATP + UMP <=> ADP + UDP (R00158, EC 2.7.4.22). Catalysed by uridylate kinase: pyrH (UPA3_0544).
2) UDP <=> UTP. Reaction R00156. No gene is listed for this step.
3) UTP <=> CTP. ATP + UTP + Ammonia <=> ADP + Orthophosphate + CTP (R00571, EC 6.3.4.2). Catalysed by CTP synthase: pyrG (UPA3_0294). Alternatively: ATP + UTP + L-Glutamine + H2O <=> ADP + Orthophosphate + CTP + L-Glutamate (R00573, EC 6.3.4.2). Catalysed by CTP synthase: pyrG.
4) CTP <=> CDP. Reaction R00570. No gene is listed for this step.

## Reaction sequence 5 (genes listed for only part of it)
1) Tetrahydrofolate <=> 5,10-Methylenetetrahydrofolate. Reaction R00945. No gene is listed for this step.
2) 5,10-Methylenetetrahydrofolate <=> 5,10-Methenyltetrahydrofolate. 5,10-Methylenetetrahydrofolate + NADP+ <=> 5,10-Methenyltetrahydrofolate + NADPH (R01220, EC 1.5.1.5). Catalysed by methylenetetrahydrofolate dehydrogenase (NADP+) / methenyltetrahydrofolate cyclohydrolase: UPA3_0353.
3) 5,10-Methenyltetrahydrofolate <=> 10-Formyltetrahydrofolate. 5,10-Methenyltetrahydrofolate + H2O <=> 10-Formyltetrahydrofolate + H+ (R01655, EC 3.5.4.9). Catalysed by methylenetetrahydrofolate dehydrogenase (NADP+) / methenyltetrahydrofolate cyclohydrolase: UPA3_0353.
4) 10-Formyltetrahydrofolate <=> Tetrahydrofolate. Tetrahydrofolate + Formate + ATP <=> ADP + Orthophosphate + 10-Formyltetrahydrofolate (R00943, EC 6.3.4.3). Catalysed by formate--tetrahydrofolate ligase: fhs (UPA3_0228).

## Reaction sequence 6 (genes listed for only part of it)
1) L-Methionine <=> S-Adenosyl-L-methionine. Orthophosphate + Diphosphate + S-Adenosyl-L-methionine <=> ATP + L-Methionine + H2O (R00177, EC 2.5.1.6). Catalysed by S-adenosylmethionine synthetase: metK (UPA3_0429).
2) S-Adenosyl-L-methionine <=> S-Adenosyl-L-homocysteine. S-Adenosyl-L-methionine + DNA cytosine <=> S-Adenosyl-L-homocysteine + 5-Methylcytosine in DNA (R04858, EC 2.1.1.37). Catalysed by DNA (cytosine-5)-methyltransferase 1: UPA3_0565.
3) S-Adenosyl-L-homocysteine <=> L-Homocysteine. Reaction R00192. No gene is listed for this step.
4) L-Serine + L-Homocysteine <=> L-Cystathionine. Reaction R01290. No gene is listed for this step.

## Reaction sequence 7 (genes listed for only part of it)
1) Triacylglycerol <=> 1,2-Diacyl-sn-glycerol. Triacylglycerol + H2O <=> 1,2-Diacyl-sn-glycerol + Fatty acid (R02250, EC 3.1.1.3). Catalysed by triacylglycerol lipase: UPA3_0021.
2) 1,2-Diacyl-sn-glycerol <=> 1-Acylglycerol. 1,2-Diacyl-sn-glycerol + H2O <=> 1-Acylglycerol + Fatty acid (R02687, EC 3.1.1.3). Catalysed by triacylglycerol lipase: UPA3_0021.
3) 1-Acylglycerol <=> Glycerol. Reaction R01351. No gene is listed for this step.

## Reaction sequence 8 (genes listed for only part of it)
1) GMP <=> Guanosine. GMP + H2O <=> Guanosine + Orthophosphate (R01227, EC 3.1.3.5). Catalysed by 2',3'-cyclic-nucleotide 2'-phosphodiesterase / 3'-nucleotidase / 5'-nucleotidase: UPA3_0054.
2) Guanosine <=> Guanine. Guanosine + Orthophosphate <=> Guanine + alpha-D-Ribose 1-phosphate (R02147, EC 2.4.2.1). Catalysed by purine-nucleoside phosphorylase: deoD (UPA3_0291).
3) Guanine <=> Xanthine. Reaction R01676. No gene is listed for this step.
4) Xanthine <=> Urate. Reaction R02103 or R02107. No gene is listed for this step.

## Further reactions
* Dihydrofolate <=> Tetrahydrofolate. Tetrahydrofolate + NAD+ <=> Dihydrofolate + NADH + H+ (R00936, EC 1.5.1.3). Catalysed by dihydrofolate reductase: folA (UPA3_0119).
* Dihydrofolate <=> Tetrahydrofolate. Tetrahydrofolate + NADP+ <=> Dihydrofolate + NADPH + H+ (R00939, EC 1.5.1.3). Catalysed by dihydrofolate reductase: folA.
* 5'-Methylthioadenosine <=> 5-Methylthio-D-ribose. 5'-Methylthioadenosine + H2O <=> Adenine + 5-Methylthio-D-ribose (R01401, EC 3.2.2.9). Catalysed by adenosylhomocysteine nucleosidase: mtnN (UPA3_0489).
* L-Glutamate <=> L-Glutamyl-tRNA(Glu). tRNA(Glu) + L-Glutamate + ATP <=> L-Glutamyl-tRNA(Glu) + Diphosphate + AMP (R05578, EC 6.1.1.17, 6.1.1.24). Catalysed by glutamyl-tRNA synthetase: gltX (UPA3_0639).
* 2-Phosphoglycolate <=> Glycolate. 2-Phosphoglycolate + H2O <=> Glycolate + Orthophosphate (R01334, EC 3.1.3.18). Catalysed by phosphoglycolate phosphatase: UPA3_0120.
* 5-Amino-6-(5'-phospho-D-ribitylamino)uracil <=> 5-Amino-6-(1-D-ribitylamino)uracil. 5-Amino-6-(5'-phospho-D-ribitylamino)uracil + H2O <=> 5-Amino-6-(1-D-ribitylamino)uracil + Orthophosphate (R07280, EC 3.1.3.104). Catalysed by 5-amino-6-(5-phospho-D-ribitylamino)uracil phosphatase: UPA3_0181.
* Riboflavin <=> FMN. ATP + Riboflavin <=> ADP + FMN (R00549, EC 2.7.1.26). Catalysed by riboflavin kinase / FMN adenylyltransferase: UPA3_0371.
* FMN <=> FAD. ATP + FMN <=> Diphosphate + FAD (R00161, EC 2.7.7.2). Catalysed by riboflavin kinase / FMN adenylyltransferase: UPA3_0371.
* Adenylyl-[sulfur-carrier protein] <=> Thiocarboxy-[sulfur-carrier protein]. [Enzyme]-S-sulfanylcysteine + Adenylyl-[sulfur-carrier protein] + Reduced acceptor <=> AMP + Thiocarboxy-[sulfur-carrier protein] + [Enzyme]-cysteine + Acceptor (R07461, EC 2.8.1.4). Catalysed by tRNA uracil 4-sulfurtransferase: thiI (UPA3_0436).
* Nicotinate D-ribonucleotide <=> Deamino-NAD+. ATP + Nicotinate D-ribonucleotide <=> Diphosphate + Deamino-NAD+ (R03005, EC 2.7.7.18). Catalysed by nicotinate-nucleotide adenylyltransferase: UPA3_0488.
* Deamino-NAD+ <=> NAD+. ATP + Deamino-NAD+ + Ammonia <=> AMP + Diphosphate + NAD+ (R00189, EC 6.3.1.5). Catalysed by NAD+ synthase: nadE (UPA3_0479).
* D-Mannose 6-phosphate <=> D-Mannose 1-phosphate (R01818, EC 5.4.2.8). Catalysed by phosphomannomutase: UPA3_0567.
* 4-(Cytidine 5'-diphospho)-2-C-methyl-D-erythritol <=> 2-Phospho-4-(cytidine 5'-diphospho)-2-C-methyl-D-erythritol. 4-(Cytidine 5'-diphospho)-2-C-methyl-D-erythritol + ATP <=> 2-Phospho-4-(cytidine 5'-diphospho)-2-C-methyl-D-erythritol + ADP (R05634, EC 2.7.1.148). Catalysed by 4-diphosphocytidyl-2-C-methyl-D-erythritol kinase: UPA3_0640.
* Anthraniloyl-CoA <=> 2-Methylquinolin-4-ol. Anthraniloyl-CoA + 2 Malonyl-CoA <=> 2-Methylquinolin-4-ol + 3 CO2 + 3 CoA (R12049, EC 2.3.1.-). Catalysed by acyl carrier protein: acpP (UPA3_0535).
* D-Glyceraldehyde 3-phosphate <=> 3-Phospho-D-glycerate. D-Glyceraldehyde 3-phosphate + NADP+ + H2O <=> 3-Phospho-D-glycerate + NADPH + H+ (R01058, EC 1.2.1.9). Catalysed by glyceraldehyde-3-phosphate dehydrogenase (NADP+): UPA3_0378.
* IMP <=> Inosine. IMP + H2O <=> Inosine + Orthophosphate (R01126, EC 3.1.3.5). Catalysed by 2',3'-cyclic-nucleotide 2'-phosphodiesterase / 3'-nucleotidase / 5'-nucleotidase: UPA3_0054.
* AMP <=> Adenosine. AMP + H2O <=> Adenosine + Orthophosphate (R00183, EC 3.1.3.5). Catalysed by 2',3'-cyclic-nucleotide 2'-phosphodiesterase / 3'-nucleotidase / 5'-nucleotidase: UPA3_0054.
* Inosine <=> Hypoxanthine. Inosine + Orthophosphate <=> Hypoxanthine + alpha-D-Ribose 1-phosphate (R01863, EC 2.4.2.1). Catalysed by purine-nucleoside phosphorylase: deoD.
* Thiamin monophosphate <=> Thiamine. Thiamin monophosphate + H2O <=> Thiamine + Orthophosphate (R02135, EC 3.1.3.100). Catalysed by ribosome biogenesis GTPase / thiamine phosphate phosphatase: rsgA (UPA3_0224).
* S-Adenosyl-L-homocysteine <=> S-Ribosyl-L-homocysteine. S-Adenosyl-L-homocysteine + H2O <=> S-Ribosyl-L-homocysteine + Adenine (R00194, EC 3.2.2.9). Catalysed by adenosylhomocysteine nucleosidase: mtnN.
* dTMP <=> dTDP. ATP + dTMP <=> ADP + dTDP (R02094, EC 2.7.4.9). Catalysed by dTMP kinase: tmk (UPA3_0020).
* AMP <=> ADP. ATP + AMP <=> 2 ADP (R00127, EC 2.7.4.3). Catalysed by adenylate kinase: adk (UPA3_0259).
* GMP <=> GDP. ATP + GMP <=> ADP + GDP (R00332, EC 2.7.4.8). Catalysed by guanylate kinase: gmk (UPA3_0220).
* 1-Acyl-sn-glycerol 3-phosphate <=> Phosphatidate. Phosphatidate + CoA <=> 1-Acyl-sn-glycerol 3-phosphate + Acyl-CoA (R02241, EC 2.3.1.51). Catalysed by 1-acyl-sn-glycerol-3-phosphate acyltransferase: UPA3_0360.
* Phosphatidate <=> CDP-diacylglycerol. CTP + Phosphatidate <=> Diphosphate + CDP-diacylglycerol (R01799, EC 2.7.7.41). Catalysed by phosphatidate cytidylyltransferase: cdsA (UPA3_0541).
* D-Ribose 5-phosphate <=> 5-Phospho-alpha-D-ribose 1-diphosphate. ATP + D-Ribose 5-phosphate <=> AMP + 5-Phospho-alpha-D-ribose 1-diphosphate (R01049, EC 2.7.6.1). Catalysed by ribose-phosphate pyrophosphokinase: prs (UPA3_0199).
* CoA <=> Acyl-carrier protein. CoA + Apo-[acyl-carrier protein] <=> Adenosine 3',5'-bisphosphate + Acyl-carrier protein (R01625, EC 2.7.8.7). Catalysed by holo-[acyl-carrier protein] synthase: acpS (UPA3_0409).
* Propanoyl-CoA <=> Propanoyl phosphate. Propanoyl-CoA + Orthophosphate <=> Propanoyl phosphate + CoA (R00921, EC 2.3.1.8). Catalysed by phosphate acetyltransferase: UPA3_0065.
* Phosphoenolpyruvate <=> Pyruvate. Nucleoside triphosphate + Pyruvate <=> NDP + Phosphoenolpyruvate (R02320, EC 2.7.1.40). Catalysed by pyruvate kinase: pyk.
* GTP <=> Guanosine 3'-diphosphate 5'-triphosphate. ATP + GTP <=> AMP + Guanosine 3'-diphosphate 5'-triphosphate (R00429, EC 2.7.6.5). Catalysed by GTP diphosphokinase / guanosine-3',5'-bis(diphosphate) 3'-diphosphatase: UPA3_0293.
* Guanosine 3',5'-bis(diphosphate) <=> GDP. Guanosine 3',5'-bis(diphosphate) + H2O <=> GDP + Diphosphate (R00336, EC 3.1.7.2). Catalysed by GTP diphosphokinase / guanosine-3',5'-bis(diphosphate) 3'-diphosphatase: UPA3_0293.
* GDP <=> GTP. GTP + Pyruvate <=> GDP + Phosphoenolpyruvate (R00430, EC 2.7.1.40). Catalysed by pyruvate kinase: pyk.
* Guanine <=> GMP. GMP + Diphosphate <=> Guanine + 5-Phospho-alpha-D-ribose 1-diphosphate (R01229, EC 2.4.2.8). Catalysed by hypoxanthine phosphoribosyltransferase: hpt (UPA3_0107).
* Xanthine <=> Xanthosine 5'-phosphate. Xanthosine 5'-phosphate + Diphosphate <=> Xanthine + 5-Phospho-alpha-D-ribose 1-diphosphate (R02142, EC 2.4.2.8). Catalysed by hypoxanthine phosphoribosyltransferase: hpt.
* Xanthosine 5'-phosphate <=> Xanthosine. Xanthosine 5'-phosphate + H2O <=> Xanthosine + Orthophosphate (R02719, EC 3.1.3.5). Catalysed by 2',3'-cyclic-nucleotide 2'-phosphodiesterase / 3'-nucleotidase / 5'-nucleotidase: UPA3_0054.
* Xanthosine <=> Xanthine. Xanthosine + Orthophosphate <=> Xanthine + alpha-D-Ribose 1-phosphate (R02297, EC 2.4.2.1). Catalysed by purine-nucleoside phosphorylase: deoD.
* Deoxyguanosine <=> dGMP. dGMP + H2O <=> Deoxyguanosine + Orthophosphate (R01968, EC 3.1.3.5). Catalysed by 2',3'-cyclic-nucleotide 2'-phosphodiesterase / 3'-nucleotidase / 5'-nucleotidase: UPA3_0054.
* Deoxyguanosine <=> Guanine. Deoxyguanosine + Orthophosphate <=> Guanine + 2-Deoxy-D-ribose 1-phosphate (R01969, EC 2.4.2.1). Catalysed by purine-nucleoside phosphorylase: deoD.
* Dihydrofolate <=> Folate. Dihydrofolate + NAD+ <=> Folate + NADH + H+ (R02235, EC 1.5.1.3). Catalysed by dihydrofolate reductase: folA.
* Folate <=> Tetrahydrofolate. Tetrahydrofolate + 2 NAD+ <=> Folate + 2 NADH + 2 H+ (R00937, EC 1.5.1.3). Catalysed by dihydrofolate reductase: folA.
* Tetrahydrofolate <=> 10-Formyltetrahydrofolate. L-Methionyl-tRNA + 10-Formyltetrahydrofolate <=> Tetrahydrofolate + N-Formylmethionyl-tRNA (R03940, EC 2.1.2.9). Catalysed by methionyl-tRNA formyltransferase: fmt (UPA3_0482).
* Folate <=> Tetrahydrofolate. Tetrahydrofolate + 2 NADP+ <=> Folate + 2 NADPH + 2 H+ (R00940, EC 1.5.1.3). Catalysed by dihydrofolate reductase: folA.
* Dihydrofolate <=> Folate. Dihydrofolate + NADP+ <=> Folate + NADPH + H+ (R02236, EC 1.5.1.3). Catalysed by dihydrofolate reductase: folA.
* Adenosine <=> Adenine. Adenosine + Orthophosphate <=> Adenine + alpha-D-Ribose 1-phosphate (R01561, EC 2.4.2.1). Catalysed by purine-nucleoside phosphorylase: deoD.
* AMP <=> Adenine. AMP + Diphosphate <=> Adenine + 5-Phospho-alpha-D-ribose 1-diphosphate (R00190, EC 2.4.2.7). Catalysed by adenine phosphoribosyltransferase: apt (UPA3_0506).
* dATP <=> dADP. dATP + Pyruvate <=> dADP + Phosphoenolpyruvate (R01138, EC 2.7.1.40). Catalysed by pyruvate kinase: pyk.
* dADP <=> dAMP. ATP + dAMP <=> ADP + dADP (R01547, EC 2.7.4.3). Catalysed by adenylate kinase: adk.
* dAMP <=> Deoxyadenosine. dAMP + H2O <=> Deoxyadenosine + Orthophosphate (R02088, EC 3.1.3.5). Catalysed by 2',3'-cyclic-nucleotide 2'-phosphodiesterase / 3'-nucleotidase / 5'-nucleotidase: UPA3_0054.
* Deoxyadenosine <=> Adenine. Deoxyadenosine + Orthophosphate <=> Adenine + 2-Deoxy-D-ribose 1-phosphate (R02557, EC 2.4.2.1). Catalysed by purine-nucleoside phosphorylase: deoD.
* 1-(5'-Phosphoribosyl)-5-amino-4-imidazolecarboxamide <=> 5-Amino-4-imidazolecarboxyamide. 1-(5'-Phosphoribosyl)-5-amino-4-imidazolecarboxamide + Diphosphate <=> 5-Amino-4-imidazolecarboxyamide + 5-Phospho-alpha-D-ribose 1-diphosphate (R04378, EC 2.4.2.7). Catalysed by adenine phosphoribosyltransferase: apt.
* Hypoxanthine <=> Deoxyinosine. Deoxyinosine + Orthophosphate <=> Hypoxanthine + 2-Deoxy-D-ribose 1-phosphate (R02748, EC 2.4.2.1). Catalysed by purine-nucleoside phosphorylase: deoD.
* IMP <=> Hypoxanthine. IMP + Diphosphate <=> Hypoxanthine + 5-Phospho-alpha-D-ribose 1-diphosphate (R01132, EC 2.4.2.8). Catalysed by hypoxanthine phosphoribosyltransferase: hpt.
* D-Fructose 1-phosphate <=> Glycerone phosphate. D-Fructose 1-phosphate <=> Glycerone phosphate + D-Glyceraldehyde (R02568, EC 4.1.2.13). Catalysed by fructose-bisphosphate aldolase, class II: fba.
* CMP <=> Cytidine. CMP + H2O <=> Cytidine + Orthophosphate (R00511, EC 3.1.3.5). Catalysed by 2',3'-cyclic-nucleotide 2'-phosphodiesterase / 3'-nucleotidase / 5'-nucleotidase: UPA3_0054.
* Cytidine <=> Uridine. Cytidine + H2O <=> Uridine + Ammonia (R01878, EC 3.5.4.5). Catalysed by cytidine deaminase: cdd (UPA3_0568).
* CMP <=> Cytidine. ATP + Cytidine <=> ADP + CMP (R00513, EC 2.7.1.48). Catalysed by uridine kinase: udk (UPA3_0348).
* CMP <=> Cytidine. UTP + Cytidine <=> UDP + CMP (R00516). Catalysed by uridine kinase: udk.
* CMP <=> Cytidine. GTP + Cytidine <=> GDP + CMP (R00517, EC 2.7.1.48). Catalysed by uridine kinase: udk.
* CMP <=> Cytidine. dATP + Cytidine <=> dADP + CMP (R01548). Catalysed by uridine kinase: udk.
* CMP <=> Cytidine. dGTP + Cytidine <=> dGDP + CMP (R02091). Catalysed by uridine kinase: udk.
* CMP <=> Cytidine. dCTP + Cytidine <=> dCDP + CMP (R02371). Catalysed by uridine kinase: udk.
* CMP <=> Cytidine. dUTP + Cytidine <=> dUDP + CMP (R02372). Catalysed by uridine kinase: udk.
* CDP <=> CMP. ATP + CMP <=> ADP + CDP (R00512, EC 2.7.4.25). Catalysed by CMP/dCMP kinase: cmk (UPA3_0358).
* dUDP <=> dUMP. ATP + dUMP <=> ADP + dUDP (R02098, EC 2.7.4.9). Catalysed by dTMP kinase: tmk.
* UMP <=> Uridine. UMP + H2O <=> Uridine + Orthophosphate (R00963, EC 3.1.3.5). Catalysed by 2',3'-cyclic-nucleotide 2'-phosphodiesterase / 3'-nucleotidase / 5'-nucleotidase: UPA3_0054.
* UMP <=> Uracil. UMP + Diphosphate <=> Uracil + 5-Phospho-alpha-D-ribose 1-diphosphate (R00966, EC 2.4.2.9). Catalysed by uracil phosphoribosyltransferase: upp (UPA3_0122).
* UMP <=> Uridine. UTP + Uridine <=> UDP + UMP (R00967). Catalysed by uridine kinase: udk.
* UMP <=> Uridine. GTP + Uridine <=> GDP + UMP (R00968, EC 2.7.1.48). Catalysed by uridine kinase: udk.
* UMP <=> Uridine. ITP + Uridine <=> IDP + UMP (R00970). Catalysed by uridine kinase: udk.
* UMP <=> Uridine. dGTP + Uridine <=> dGDP + UMP (R01880). Catalysed by uridine kinase: udk.
* UMP <=> Uridine. dTTP + Uridine <=> dTDP + UMP (R02097). Catalysed by uridine kinase: udk.
* UMP <=> Uridine. dCTP + Uridine <=> dCDP + UMP (R02327). Catalysed by uridine kinase: udk.
* UMP <=> Uridine. dUTP + Uridine <=> dUDP + UMP (R02332). Catalysed by uridine kinase: udk.
* Thiamin diphosphate <=> Thiamin monophosphate. Thiamin diphosphate + H2O <=> Thiamin monophosphate + Orthophosphate (R00615, EC 3.6.1.-). Catalysed by ribosome biogenesis GTPase / thiamine phosphate phosphatase: rsgA.
* Thiamin diphosphate <=> Thiamin triphosphate. Thiamin diphosphate + ADP <=> Thiamin triphosphate + AMP (R11319, EC 2.7.4.3). Catalysed by adenylate kinase: adk.
* Nicotinate D-ribonucleotide <=> Nicotinate. Nicotinate D-ribonucleotide + Diphosphate + ADP + Orthophosphate <=> Nicotinate + 5-Phospho-alpha-D-ribose 1-diphosphate + ATP + H2O + H+ (R01724, EC 6.3.4.21). Catalysed by nicotinate phosphoribosyltransferase: UPA3_0286.
* Nicotinate D-ribonucleotide <=> Nicotinate D-ribonucleoside. Nicotinate D-ribonucleotide + H2O <=> Nicotinate D-ribonucleoside + Orthophosphate (R03346, EC 3.1.3.5). Catalysed by 2',3'-cyclic-nucleotide 2'-phosphodiesterase / 3'-nucleotidase / 5'-nucleotidase: UPA3_0054.
* Nicotinate D-ribonucleoside <=> Nicotinate. Nicotinate D-ribonucleoside + Orthophosphate <=> Nicotinate + alpha-D-Ribose 1-phosphate + H+ (R02295, EC 2.4.2.1). Catalysed by purine-nucleoside phosphorylase: deoD.
* NAD+ <=> NADP+. ATP + NAD+ <=> ADP + NADP+ (R00104, EC 2.7.1.23). Catalysed by NAD+ kinase: UPA3_0184.
* dGDP <=> dGTP. dGTP + Pyruvate <=> dGDP + Phosphoenolpyruvate (R01858, EC 2.7.1.40). Catalysed by pyruvate kinase: pyk.
* dGDP <=> dGMP. ATP + dGMP <=> ADP + dGDP (R02090, EC 2.7.4.8). Catalysed by guanylate kinase: gmk.
* dCDP <=> dCMP. ATP + dCMP <=> ADP + dCDP (R01665, EC 2.7.4.25). Catalysed by CMP/dCMP kinase: cmk.
* Thymine <=> Thymidine. Thymidine + Orthophosphate <=> Thymine + 2-Deoxy-D-ribose 1-phosphate (R01570, EC 2.4.2.4). Catalysed by thymidine phosphorylase: pdp (UPA3_0384).
* Thymidine <=> dTMP. ATP + Thymidine <=> ADP + dTMP (R01567, EC 2.7.1.21). Catalysed by thymidine kinase: tdk (UPA3_0634).
* Thymidine <=> dTMP. dTMP + H2O <=> Thymidine + Orthophosphate (R01569, EC 3.1.3.5). Catalysed by 2',3'-cyclic-nucleotide 2'-phosphodiesterase / 3'-nucleotidase / 5'-nucleotidase: UPA3_0054.
* Urea <=> HCO3-. Urea + 2 H2O <=> HCO3- + 2 Ammonia (R13420, EC 3.5.1.5). Catalysed by urease subunit alpha: ureC (UPA3_0451); urease subunit beta: ureB (UPA3_0452); urease subunit gamma: ureA (UPA3_0453).
* Tetrahydrobiopterin <=> 7,8-Dihydrobiopterin. Tetrahydrobiopterin + NADP+ <=> 7,8-Dihydrobiopterin + NADPH + H+ (R11765, EC 1.5.1.3). Catalysed by dihydrofolate reductase: folA.
* Propanoate <=> Propanoyl phosphate. ATP + Propanoate <=> ADP + Propanoyl phosphate (R01353, EC 2.7.2.1). Catalysed by acetate kinase: ackA.
* D-Tagatose 6-phosphate <=> D-Tagatose 1,6-bisphosphate. D-Tagatose 6-phosphate + ATP <=> D-Tagatose 1,6-bisphosphate + ADP (R03236, EC 2.7.1.11). Catalysed by 6-phosphofructokinase 1: UPA3_0192.
* D-Tagatose 6-phosphate <=> D-Tagatose 1,6-bisphosphate. CTP + D-Tagatose 6-phosphate <=> CDP + D-Tagatose 1,6-bisphosphate (R03237, EC 2.7.1.11). Catalysed by 6-phosphofructokinase 1: UPA3_0192.
* D-Tagatose 6-phosphate <=> D-Tagatose 1,6-bisphosphate. UTP + D-Tagatose 6-phosphate <=> UDP + D-Tagatose 1,6-bisphosphate (R03238, EC 2.7.1.11). Catalysed by 6-phosphofructokinase 1: UPA3_0192.
* D-Tagatose 6-phosphate <=> D-Tagatose 1,6-bisphosphate. ITP + D-Tagatose 6-phosphate <=> IDP + D-Tagatose 1,6-bisphosphate (R03239, EC 2.7.1.11). Catalysed by 6-phosphofructokinase 1: UPA3_0192.
* 3'-Phosphoadenylyl sulfate <=> Adenylyl sulfate. 3'-Phosphoadenylyl sulfate + H2O <=> Adenylyl sulfate + Orthophosphate (R00508, EC 3.1.3.7). Catalysed by bifunctional oligoribonuclease and PAP phosphatase NrnA: UPA3_0435.
* sn-Glycerol 3-phosphate <=> Glycerone phosphate. sn-Glycerol 3-phosphate + NAD+ <=> Glycerone phosphate + NADH + H+ (R00842, EC 1.1.1.94). Catalysed by glycerol-3-phosphate dehydrogenase (NAD(P)+): UPA3_0398.
* sn-Glycerol 3-phosphate <=> Glycerone phosphate. sn-Glycerol 3-phosphate + NADP+ <=> Glycerone phosphate + NADPH + H+ (R00844, EC 1.1.1.94). Catalysed by glycerol-3-phosphate dehydrogenase (NAD(P)+): UPA3_0398.
* sn-Glycerol 3-phosphate <=> 1-Acyl-sn-glycerol 3-phosphate. Acyl phosphate + sn-Glycerol 3-phosphate <=> 1-Acyl-sn-glycerol 3-phosphate + Orthophosphate (R12241, EC 2.3.1.275). Catalysed by acyl phosphate:glycerol-3-phosphate acyltransferase: UPA3_0421.
* CDP-diacylglycerol <=> Phosphatidylglycerophosphate. CDP-diacylglycerol + sn-Glycerol 3-phosphate <=> CMP + Phosphatidylglycerophosphate (R01801, EC 2.7.8.5). Catalysed by CDP-diacylglycerol---glycerol-3-phosphate 3-phosphatidyltransferase: pgsA (UPA3_0380).
* Cardiolipin <=> Phosphatidylglycerol. 2 Phosphatidylglycerol <=> Cardiolipin + Glycerol (R07390, EC 2.7.8.-). Catalysed by cardiolipin synthase A/B: UPA3_0627.
* Cys-Gly <=> Glycine + L-Cysteine. Cys-Gly + H2O <=> L-Cysteine + Glycine (R00899, EC 3.4.11.1). Catalysed by leucyl aminopeptidase: UPA3_0537.
* R-S-Cysteinylglycine <=> S-Substituted L-cysteine. R-S-Cysteinylglycine + H2O <=> S-Substituted L-cysteine + Glycine (R04951, EC 3.4.11.1). Catalysed by leucyl aminopeptidase: UPA3_0537.
* Glutathione disulfide <=> Glutathione. Hydrogen peroxide + 2 Glutathione <=> Glutathione disulfide + 2 H2O (R00274, EC 1.11.1.9). Catalysed by glutathione peroxidase: UPA3_0300.
* L-Asparagine <=> L-Aspartate. ATP + L-Aspartate + Ammonia <=> AMP + Diphosphate + L-Asparagine (R00483, EC 6.3.1.1). Catalysed by aspartate--ammonia ligase: asnA (UPA3_0379).
* Deoxycytidine <=> dCMP. dCMP + H2O <=> Deoxycytidine + Orthophosphate (R01664, EC 3.1.3.5). Catalysed by 2',3'-cyclic-nucleotide 2'-phosphodiesterase / 3'-nucleotidase / 5'-nucleotidase: UPA3_0054.
* Nicotinamide-beta-riboside <=> Nicotinamide. Nicotinamide-beta-riboside + Orthophosphate <=> Nicotinamide + alpha-D-Ribose 1-phosphate (R02294, EC 2.4.2.1). Catalysed by purine-nucleoside phosphorylase: deoD.
* Nicotinamide-beta-riboside <=> Nicotinamide D-ribonucleotide. Nicotinamide D-ribonucleotide + H2O <=> Nicotinamide-beta-riboside + Orthophosphate (R02323, EC 3.1.3.5). Catalysed by 2',3'-cyclic-nucleotide 2'-phosphodiesterase / 3'-nucleotidase / 5'-nucleotidase: UPA3_0054.
* Nicotinamide D-ribonucleotide <=> NAD+. ATP + Nicotinamide D-ribonucleotide <=> Diphosphate + NAD+ (R00137, EC 2.7.7.18). Catalysed by nicotinate-nucleotide adenylyltransferase: UPA3_0488.
* Nicotinamide D-ribonucleotide <=> Nicotinate D-ribonucleotide. Nicotinamide D-ribonucleotide + H2O <=> Nicotinate D-ribonucleotide + Ammonia (R02322, EC 3.5.1.42). Catalysed by nicotinamide-nucleotide amidase: UPA3_0082.
* Deoxycytidine <=> Deoxyuridine. Deoxycytidine + H2O <=> Deoxyuridine + Ammonia (R02485, EC 3.5.4.5). Catalysed by cytidine deaminase: cdd.
* Deoxyuridine <=> dUMP. ATP + Deoxyuridine <=> ADP + dUMP (R02099, EC 2.7.1.21). Catalysed by thymidine kinase: tdk.
* Deoxyuridine <=> dUMP. dUMP + H2O <=> Deoxyuridine + Orthophosphate (R02102, EC 3.1.3.5). Catalysed by 2',3'-cyclic-nucleotide 2'-phosphodiesterase / 3'-nucleotidase / 5'-nucleotidase: UPA3_0054.
* Deoxyuridine <=> Uracil. Deoxyuridine + Orthophosphate <=> Uracil + 2-Deoxy-D-ribose 1-phosphate (R02484, EC 2.4.2.4, 2.4.2.1). Catalysed by thymidine phosphorylase: pdp; purine-nucleoside phosphorylase: deoD.
* 2-Deoxy-D-ribose 5-phosphate <=> D-Glyceraldehyde 3-phosphate. 2-Deoxy-D-ribose 5-phosphate <=> D-Glyceraldehyde 3-phosphate + Acetaldehyde (R01066, EC 4.1.2.4). Catalysed by deoxyribose-phosphate aldolase: deoC (UPA3_0624).
* 2',3'-Cyclic AMP <=> 3'-AMP. 2',3'-Cyclic AMP + H2O <=> 3'-AMP (R03537, EC 3.1.4.16). Catalysed by 2',3'-cyclic-nucleotide 2'-phosphodiesterase / 3'-nucleotidase / 5'-nucleotidase: UPA3_0054; 2',3'-cyclic-nucleotide 2'-phosphodiesterase: UPA3_0526.
* 3'-AMP <=> Adenosine. 3'-AMP + H2O <=> Adenosine + Orthophosphate (R01562, EC 3.1.3.6). Catalysed by 2',3'-cyclic-nucleotide 2'-phosphodiesterase / 3'-nucleotidase / 5'-nucleotidase: UPA3_0054.
* 2',3'-Cyclic UMP <=> 3'-UMP. 2',3'-Cyclic UMP + H2O <=> 3'-UMP (R03538, EC 3.1.4.16). Catalysed by 2',3'-cyclic-nucleotide 2'-phosphodiesterase / 3'-nucleotidase / 5'-nucleotidase: UPA3_0054; 2',3'-cyclic-nucleotide 2'-phosphodiesterase: UPA3_0526.
* 3'-UMP <=> Uridine. 3'-UMP + H2O <=> Uridine + Orthophosphate (R01877, EC 3.1.3.6). Catalysed by 2',3'-cyclic-nucleotide 2'-phosphodiesterase / 3'-nucleotidase / 5'-nucleotidase: UPA3_0054.
* D-Allose 6-phosphate <=> D-Allulose 6-phosphate (R09030, EC 5.3.1.6). Catalysed by ribose 5-phosphate isomerase B: UPA3_0006.
* L-Selenocysteine <=> L-Alanine + Hydrogen selenide. L-Selenocysteine + Reduced acceptor <=> Hydrogen selenide + L-Alanine + Acceptor (R03599, EC 4.4.1.16). Catalysed by cysteine desulfurase / selenocysteine lyase: UPA3_0473.
* Glutaminyl-tRNA <=> L-Glutamyl-tRNA(Gln). Glutaminyl-tRNA + L-Glutamate + Orthophosphate + ADP <=> L-Glutamyl-tRNA(Gln) + L-Glutamine + ATP + H2O (R03905, EC 6.3.5.7). Catalysed by aspartyl-tRNA(Asn)/glutamyl-tRNA(Gln) amidotransferase subunit A: UPA3_0582; aspartyl-tRNA(Asn)/glutamyl-tRNA(Gln) amidotransferase subunit B: UPA3_0581.
* L-Glutamyl-tRNA(Gln) <=> L-Glutamate. ATP + L-Glutamate + tRNA(Gln) <=> AMP + Diphosphate + L-Glutamyl-tRNA(Gln) (R03651, EC 6.1.1.24). Catalysed by nondiscriminating glutamyl-tRNA synthetase: gltX.
* 2',3'-Cyclic CMP <=> 3'-CMP. 2',3'-Cyclic CMP + H2O <=> 3'-CMP (R03929, EC 3.1.4.16). Catalysed by 2',3'-cyclic-nucleotide 2'-phosphodiesterase / 3'-nucleotidase / 5'-nucleotidase: UPA3_0054; 2',3'-cyclic-nucleotide 2'-phosphodiesterase: UPA3_0526.
* 3'-CMP <=> Cytidine. 3'-CMP + H2O <=> Cytidine + Orthophosphate (R02370, EC 3.1.3.6). Catalysed by 2',3'-cyclic-nucleotide 2'-phosphodiesterase / 3'-nucleotidase / 5'-nucleotidase: UPA3_0054.
* L-Selenomethionine <=> Selenomethionyl-tRNA(Met). ATP + L-Selenomethionine + tRNA(Met) <=> AMP + Diphosphate + Selenomethionyl-tRNA(Met) (R04773, EC 6.1.1.10). Catalysed by methionyl-tRNA synthetase: metG (UPA3_0203).
* 2',3'-Cyclic GMP <=> Guanosine 3'-phosphate. 2',3'-Cyclic GMP + H2O <=> Guanosine 3'-phosphate (R05135, EC 3.1.4.16). Catalysed by 2',3'-cyclic-nucleotide 2'-phosphodiesterase / 3'-nucleotidase / 5'-nucleotidase: UPA3_0054; 2',3'-cyclic-nucleotide 2'-phosphodiesterase: UPA3_0526.
* Guanosine 3'-phosphate <=> Guanosine. Guanosine 3'-phosphate + H2O <=> Guanosine + Orthophosphate (R02148, EC 3.1.3.6). Catalysed by 2',3'-cyclic-nucleotide 2'-phosphodiesterase / 3'-nucleotidase / 5'-nucleotidase: UPA3_0054.
* Acyl-[acyl-carrier protein] <=> Acyl phosphate. Acyl-[acyl-carrier protein] + Orthophosphate <=> Acyl phosphate + Acyl-carrier protein (R12240, EC 2.3.1.274). Catalysed by phosphate acyltransferase: plsX (UPA3_0212).

## Other genes on the map
* atpB (UPA3_0143): ATP synthase F0, [K02108]
* atpF (UPA3_0141): ATP synthase F0, [K02109]
* UPA3_0142: ATP synthase F0, [K02110]
* UPA3_0052: ATP synthase subunit alpha 2 [K02111; EC 7.1.2.2, 7.2.2.1]
* UPA3_0138: ATP synthase F1, alpha subunit [K02111; EC 7.1.2.2, 7.2.2.1]
* UPA3_0053: ATP synthase F1, beta subunit family [K02112; EC 7.1.2.2, 7.2.2.1]
* atpD (UPA3_0135): ATP synthase F1, beta subunit [K02112; EC 7.1.2.2, 7.2.2.1]
* UPA3_0139: ATP synthase delta subunit domain protein [K02113]
* atpH (UPA3_0140): ATP synthase F1, delta subunit [K02113]
* atpC (UPA3_0134): ATP synthase F1, epsilon subunit [K02114]
* atpG (UPA3_0136): ATP synthase F1, gamma subunit [K02115]

The pathway described above: Metabolic pathways - Ureaplasma parvum serovar 3 ATCC 27815
KEGG pathway upa01100
Class: Pathway map

## Modules complete in this genome
* PRPP biosynthesis, ribose-5P => PRPP (M00005)
* F-type ATPase, prokaryotes and chloroplasts (M00157)
* Phosphate acetyltransferase-acetate kinase pathway, acetyl-CoA => acetate (M00579)
